# Cardiolipin Biosynthesis CL(i-12:0/i-13:0/a-15:0/i-24:0) (SMP0051439, PW052347)

Organism: Homo sapiens
Category: Disease

## Description
Cardiolipin (CL) is an important component of the inner mitochondrial membrane where it constitutes about 20% of the total lipid composition. It is essential for the optimal function of numerous enzymes that are involved in mitochondrial energy metabolism. (Wikipedia) Cardiolipin biosynthesis occurs mainly in the mitochondria, but there also exists an alternative synthesis route for CDP-diacylglycerol that takes place in the endoplasmic reticulum. This second route may supplement this pathway. All membrane-localized enzymes are coloured dark green in the image. First, dihydroxyacetone phosphate (or glycerone phosphate) from glycolysis is used by the cytosolic enzyme glycerol-3-phosphate dehydrogenase [NAD(+)] to synthesize sn-glycerol 3-phosphate. Second, the mitochondrial outer membrane enzyme glycerol-3-phosphate acyltransferase esterifies an acyl-group to the sn-1 position of sn-glycerol 3-phosphate to form 1-acyl-sn-glycerol 3-phosphate (lysophosphatidic acid or LPA). Third, the enzyme 1-acyl-sn-glycerol-3-phosphate acyltransferase converts LPA into phosphatidic acid (PA or 1,2-diacyl-sn-glycerol 3-phosphate) by esterifying an acyl-group to the sn-2 position of the glycerol backbone. PA is then transferred to the inner mitochondrial membrane to continue cardiolipin synthesis. Fourth, magnesium-dependent phosphatidate cytidylyltransferase catalyzes the conversion of PA into CDP-diacylglycerol. Fifth, CDP-diacylglycerol--glycerol-3-phosphate 3-phosphatidyltransferase synthesizes phosphatidylglycerophosphate (PGP). Sixth, phosphatidylglycerophosphatase and protein-tyrosine phosphatase dephosphorylates PGP to form phosphatidylglycerol (PG). Last, cardiolipin synthase catalyzes the synthesis of cardiolipin by transferring a phosphatidyl group from a second CDP-diacylglycerol to PG. It requires a divalent metal cation cofactor. Newly synthesized cardiolipins undergo remodeling, a process carried out by the enzyme tafazzin. A mutated tafazzin gene disrupts this post-synthetic remodeling and causes Barth syndrome (BTHS), an X-linked human disease (PMID: 16973164). BTHS patients seem to lack acyl specificity and consequently, many potential cardiolipin species can exist (PMID: 16226238).

## Reactions and transport
1. NADH + Dihydroxyacetone phosphate + Hydrogen Ion => NAD + Glycerol 3-phosphate; catalyst: Glycerol-3-phosphate dehydrogenase [NAD(+)], cytoplasmic (GPD1)
2. Isododecanoyl-CoA + Glycerol 3-phosphate => Coenzyme A + LPA(i-12:0/0:0); catalyst: Glycerol-3-phosphate acyltransferase 1, mitochondrial (GPAM)
3. LPA(i-12:0/0:0) + Isotridecanoyl-CoA => PA(i-12:0/i-13:0) + Coenzyme A; catalyst: 1-acyl-sn-glycerol-3-phosphate acyltransferase epsilon (AGPAT5)
4. PA(i-12:0/i-13:0) + Cytidine triphosphate => Pyrophosphate + CDP-DG(i-12:0/i-13:0); catalyst: Phosphatidate cytidylyltransferase 2 (CDS2); EC 2.7.7.41
5. CDP-DG(i-12:0/i-13:0) + Glycerol 3-phosphate => Cytidine monophosphate + PGP(i-12:0/i-13:0); catalyst: CDP-diacylglycerol--glycerol-3-phosphate 3-phosphatidyltransferase, mitochondrial (PGS1); EC 2.7.8.5
6. Water + PGP(i-12:0/i-13:0) => PG(i-12:0/i-13:0) + Phosphate; catalyst: Phosphatidylglycerophosphatase and protein-tyrosine phosphatase 1 (PTPMT1)
7. PG(i-12:0/i-13:0) + CDP-DG(a-15:0/i-24:0) => Cytidine monophosphate + CL(i-12:0/i-13:0/a-15:0/i-24:0); catalyst: Cardiolipin synthase (CRLS1)

## Linked pathways
Glycolysis via Dihydroxyacetone phosphate

## Proteins
Phosphatidate cytidylyltransferase 2 (CDS2, O95674); Cardiolipin synthase (CRLS1, Q9UJA2); CDP-diacylglycerol--glycerol-3-phosphate 3-phosphatidyltransferase, mitochondrial (PGS1, Q32NB8); Glycerol-3-phosphate acyltransferase 1, mitochondrial (GPAM, Q9HCL2); Glycerol-3-phosphate dehydrogenase [NAD(+)], cytoplasmic (GPD1, P21695); Phosphatidylglycerophosphatase and protein-tyrosine phosphatase 1 (PTPMT1, Q8WUK0); 1-acyl-sn-glycerol-3-phosphate acyltransferase epsilon (AGPAT5, Q9NUQ2)

## Metabolites
CDP-DG(a-15:0/i-24:0); CDP-DG(i-12:0/i-13:0); CL(i-12:0/i-13:0/a-15:0/i-24:0); Coenzyme A; Cytidine monophosphate; Cytidine triphosphate; Dihydroxyacetone phosphate; Glycerol 3-phosphate; Hydrogen Ion; Isododecanoyl-CoA; Isotridecanoyl-CoA; LPA(i-12:0/0:0); NAD; NADH; PA(i-12:0/i-13:0); PG(i-12:0/i-13:0); PGP(i-12:0/i-13:0); Phosphate; Pyrophosphate; Water

## References
PMID 16678169, PMID 21173190, PMID 22409430, PMID 18238778, PMID 16460752, PMID 24549054, PMID 7772607, PMID 14702039, PMID 17974005